Metabolic pathways - Candidatus Pelagibacter giovannonii (part 3 of 5)
KEGG pathway peg01100
Organism: Candidatus Pelagibacter giovannonii (Prokaryotes > Bacteria > Alphaproteobacteria > Pelagibacter)
The steps and any description are KEGG's general ones. This genome's genes are matched to them by orthology.

C5 isoprenoid biosynthesis, non-mevalonate pathway (module M00096, partly present)
(2) 1-Deoxy-D-xylulose 5-phosphate <=> 2-C-Methyl-D-erythritol 4-phosphate. 2-C-Methyl-D-erythritol 4-phosphate + NADP+ <=> 1-Deoxy-D-xylulose 5-phosphate + NADPH + H+ (R05688, EC 1.1.1.267). Catalysed by 1-deoxy-D-xylulose-5-phosphate reductoisomerase: E5R92_01430.
(3) 2-C-Methyl-D-erythritol 4-phosphate <=> 4-(Cytidine 5'-diphospho)-2-C-methyl-D-erythritol. 2-C-Methyl-D-erythritol 4-phosphate + CTP <=> 4-(Cytidine 5'-diphospho)-2-C-methyl-D-erythritol + Diphosphate (R05633, EC 2.7.7.60). Catalysed by 2-C-methyl-D-erythritol 4-phosphate cytidylyltransferase / 2-C-methyl-D-erythritol 2,4-cyclodiphosphate synthase: ispD (E5R92_01305).
(4) 4-(Cytidine 5'-diphospho)-2-C-methyl-D-erythritol <=> 2-Phospho-4-(cytidine 5'-diphospho)-2-C-methyl-D-erythritol. 4-(Cytidine 5'-diphospho)-2-C-methyl-D-erythritol + ATP <=> 2-Phospho-4-(cytidine 5'-diphospho)-2-C-methyl-D-erythritol + ADP (R05634, EC 2.7.1.148). Catalysed by 4-diphosphocytidyl-2-C-methyl-D-erythritol kinase: E5R92_05765.
(5) 2-Phospho-4-(cytidine 5'-diphospho)-2-C-methyl-D-erythritol <=> 2-C-Methyl-D-erythritol 2,4-cyclodiphosphate. 2-Phospho-4-(cytidine 5'-diphospho)-2-C-methyl-D-erythritol <=> 2-C-Methyl-D-erythritol 2,4-cyclodiphosphate + CMP (R05637, EC 4.6.1.12). Catalysed by 2-C-methyl-D-erythritol 4-phosphate cytidylyltransferase / 2-C-methyl-D-erythritol 2,4-cyclodiphosphate synthase: ispD.
(6) 2-C-Methyl-D-erythritol 2,4-cyclodiphosphate <=> 1-Hydroxy-2-methyl-2-butenyl 4-diphosphate. 2-C-Methyl-D-erythritol 2,4-cyclodiphosphate + 2 Reduced ferredoxin <=> 1-Hydroxy-2-methyl-2-butenyl 4-diphosphate + H2O + 2 Oxidized ferredoxin (R08689, EC 1.17.7.1). Catalysed by (E)-4-hydroxy-3-methylbut-2-enyl-diphosphate synthase: ispG (E5R92_03590). Alternatively: 1-Hydroxy-2-methyl-2-butenyl 4-diphosphate + H2O + Oxidized flavodoxin <=> 2-C-Methyl-D-erythritol 2,4-cyclodiphosphate + Reduced flavodoxin (R10859, EC 1.17.7.3). Catalysed by (E)-4-hydroxy-3-methylbut-2-enyl-diphosphate synthase: ispG.
(7) 1-Hydroxy-2-methyl-2-butenyl 4-diphosphate <=> Isopentenyl diphosphate. 1-Hydroxy-2-methyl-2-butenyl 4-diphosphate + 2 Reduced ferredoxin + 2 H+ <=> Isopentenyl diphosphate + 2 Oxidized ferredoxin + H2O (R05884, EC 1.17.7.4). Catalysed by 4-hydroxy-3-methylbut-2-en-1-yl diphosphate reductase: ispH (E5R92_05670).
(8) Isopentenyl diphosphate <=> Dimethylallyl diphosphate. Reaction R01123. No gene is listed for this step.

Pimeloyl-ACP biosynthesis, BioC-BioH pathway, malonyl-ACP => pimeloyl-ACP (module M00572, partly present)
(1) Malonyl-[acyl-carrier protein] <=> Malonyl-[acp] methyl ester. Reaction R09543. No gene is listed for this step.
(2) Malonyl-[acp] methyl ester <=> 3-Ketoglutaryl-[acp] methyl ester. Malonyl-[acp] methyl ester + Malonyl-[acyl-carrier protein] <=> 3-Ketoglutaryl-[acp] methyl ester + CO2 + Acyl-carrier protein (R10115, EC 2.3.1.41). Catalysed by 3-oxoacyl-[acyl-carrier-protein] synthase I: fabB.
(3) 3-Ketoglutaryl-[acp] methyl ester <=> 3-Hydroxyglutaryl-[acp] methyl ester. 3-Ketoglutaryl-[acp] methyl ester + NADPH + H+ <=> 3-Hydroxyglutaryl-[acp] methyl ester + NADP+ (R10116, EC 1.1.1.100). Catalysed by 3-oxoacyl-[acyl-carrier protein] reductase: fabG.
(4) 3-Hydroxyglutaryl-[acp] methyl ester <=> Enoylglutaryl-[acp] methyl ester. 3-Hydroxyglutaryl-[acp] methyl ester <=> Enoylglutaryl-[acp] methyl ester + H2O (R10117, EC 4.2.1.59). Catalysed by 3-hydroxyacyl-[acyl-carrier-protein] dehydratase: E5R92_01415.
(5) Enoylglutaryl-[acp] methyl ester <=> Glutaryl-[acp] methyl ester. Enoylglutaryl-[acp] methyl ester + NADPH + H+ <=> Glutaryl-[acp] methyl ester + NADP+ (R10118, EC 1.3.1.10). Catalysed by enoyl-[acyl-carrier protein] reductase I: E5R92_04340.
(6) Glutaryl-[acp] methyl ester <=> 3-Ketopimeloyl-[acp] methyl ester. Glutaryl-[acp] methyl ester + Malonyl-[acyl-carrier protein] <=> 3-Ketopimeloyl-[acp] methyl ester + CO2 + Acyl-carrier protein (R10119, EC 2.3.1.41). Catalysed by 3-oxoacyl-[acyl-carrier-protein] synthase I: fabB.
(7) 3-Ketopimeloyl-[acp] methyl ester <=> 3-Hydroxypimeloyl-[acp] methyl ester. 3-Ketopimeloyl-[acp] methyl ester + NADPH + H+ <=> 3-Hydroxypimeloyl-[acp] methyl ester + NADP+ (R10120, EC 1.1.1.100). Catalysed by 3-oxoacyl-[acyl-carrier protein] reductase: fabG.
(8) 3-Hydroxypimeloyl-[acp] methyl ester <=> Enoylpimeloyl-[acp] methyl ester. 3-Hydroxypimeloyl-[acp] methyl ester <=> Enoylpimeloyl-[acp] methyl ester + H2O (R10121, EC 4.2.1.59). Catalysed by 3-hydroxyacyl-[acyl-carrier-protein] dehydratase: E5R92_01415.
(9) Enoylpimeloyl-[acp] methyl ester <=> Pimeloyl-[acyl-carrier protein] methyl ester. Enoylpimeloyl-[acp] methyl ester + NADPH + H+ <=> Pimeloyl-[acyl-carrier protein] methyl ester + NADP+ (R10122, EC 1.3.1.10). Catalysed by enoyl-[acyl-carrier protein] reductase I: E5R92_04340.
(10) Pimeloyl-[acyl-carrier protein] methyl ester <=> Pimeloyl-[acyl-carrier protein]. Reaction R09725. No gene is listed for this step.

Gluconeogenesis, oxaloacetate => fructose-6P (module M00003, partly present)
(1) Oxaloacetate <=> Phosphoenolpyruvate. Reaction R00431 or R00726 or R00341. No gene is listed for this step.
(2) Phosphoenolpyruvate <=> 2-Phospho-D-glycerate. 2-Phospho-D-glycerate <=> Phosphoenolpyruvate + H2O (R00658, EC 4.2.1.11). Catalysed by enolase 1/2/3: E5R92_01335.
(3) 2-Phospho-D-glycerate <=> 3-Phospho-D-glycerate (R01518, EC 5.4.2.11). Catalysed by 2,3-bisphosphoglycerate-dependent phosphoglycerate mutase: E5R92_05355.
(4) 3-Phospho-D-glycerate <=> 3-Phospho-D-glyceroyl phosphate. Reaction R01512 (E5R92_03135), as in step 2 of module M00165.
(5) 3-Phospho-D-glyceroyl phosphate <=> D-Glyceraldehyde 3-phosphate. Reaction R01061 (gap), as in step 3 of module M00165.
(6) D-Glyceraldehyde 3-phosphate <=> Glycerone phosphate. Reaction R01015 (E5R92_01355), as in step 4 of module M00165.
(7) Glycerone phosphate + D-Glyceraldehyde 3-phosphate <=> D-Fructose 1,6-bisphosphate. Reaction R01068 (E5R92_03140), as in step 5 of module M00165.
(8) D-Fructose 1,6-bisphosphate <=> D-Fructose 6-phosphate. Reaction R00762 (glpX), as in step 6 of module M00165.

Pentose phosphate pathway (Pentose phosphate cycle) (module M00004, partly present)
(1) beta-D-Glucose 6-phosphate <=> D-Glucono-1,5-lactone 6-phosphate. Reaction R02736 or R10907. No gene is listed for this step.
(2) D-Glucono-1,5-lactone 6-phosphate <=> 6-Phospho-D-gluconate. Reaction R02035. No gene is listed for this step.
(3) 6-Phospho-D-gluconate <=> D-Ribulose 5-phosphate. Reaction R01528 or R10221. No gene is listed for this step.
(4) D-Ribulose 5-phosphate <=> D-Xylulose 5-phosphate. Reaction R01529 (E5R92_04720), as in step 4 of module M00007.
(5) From the product of step 3: D-Ribulose 5-phosphate <=> D-Ribose 5-phosphate. Reaction R01056 (rpiB), as in step 5 of module M00007.
(6) D-Ribose 5-phosphate + D-Xylulose 5-phosphate <=> Sedoheptulose 7-phosphate + D-Glyceraldehyde 3-phosphate. Reaction R01641 (tkt), as in step 3 of module M00007.
(7) Sedoheptulose 7-phosphate + D-Glyceraldehyde 3-phosphate <=> D-Erythrose 4-phosphate + D-Fructose 6-phosphate. Reaction R08575 (E5R92_03515), as in step 2 of module M00007.
(8) D-Erythrose 4-phosphate + D-Xylulose 5-phosphate <=> D-Fructose 6-phosphate + D-Glyceraldehyde 3-phosphate. Reaction R01067 (tkt), as in step 1 of module M00007.
(9) D-Fructose 6-phosphate <=> alpha-D-Glucose 6-phosphate. alpha-D-Glucose 6-phosphate <=> D-Fructose 6-phosphate (R13199, EC 5.3.1.9). Catalysed by glucose-6-phosphate isomerase: E5R92_05535.
(10) alpha-D-Glucose 6-phosphate <=> beta-D-Glucose 6-phosphate (R02739, EC 5.3.1.9). Catalysed by glucose-6-phosphate isomerase: E5R92_05535.

Methionine biosynthesis, aspartate => homoserine => methionine (module M00017, partly present)
(1) L-Aspartate <=> 4-Phospho-L-aspartate. Reaction R00480 (E5R92_03595), as in step 1 of module M00016.
(2) 4-Phospho-L-aspartate <=> L-Aspartate 4-semialdehyde. Reaction R02291 (E5R92_05095), as in step 2 of module M00016.
(3) L-Aspartate 4-semialdehyde <=> L-Homoserine. Reaction R01773 (E5R92_00915), as in step 3 of module M00018. Alternatively: Reaction R01775 (E5R92_00915), as in step 3 of module M00018.
(4) L-Homoserine <=> O-Succinyl-L-homoserine. Succinyl-CoA + L-Homoserine <=> CoA + O-Succinyl-L-homoserine (R01777, EC 2.3.1.46). Catalysed by homoserine O-acetyltransferase/O-succinyltransferase: E5R92_05240.
(5) O-Succinyl-L-homoserine <=> L-Cystathionine. Reaction R03260. No gene is listed for this step.
(6) From the product of step 3: L-Homoserine <=> O-Phospho-L-homoserine. Reaction R01771 (E5R92_05665), as in step 4 of module M00018.
(7) O-Phospho-L-homoserine <=> L-Cystathionine. Reaction R13363. No gene is listed for this step.
(8) L-Cystathionine <=> L-Homocysteine. L-Cystathionine + H2O <=> L-Homocysteine + Ammonia + Pyruvate (R01286, EC 4.4.1.13). Catalysed by cysteine-S-conjugate beta-lyase: E5R92_01840.
(9) L-Homocysteine <=> L-Methionine. Reaction R00946 or R04405. No gene is listed for this step.

Shikimate pathway, phosphoenolpyruvate + erythrose-4P => chorismate (module M00022, partly present)
(1) Phosphoenolpyruvate + D-Erythrose 4-phosphate <=> 2-Dehydro-3-deoxy-D-arabino-heptonate 7-phosphate. Phosphoenolpyruvate + D-Erythrose 4-phosphate + H2O <=> 2-Dehydro-3-deoxy-D-arabino-heptonate 7-phosphate + Orthophosphate (R01826, EC 2.5.1.54). Catalysed by 3-deoxy-7-phosphoheptulonate synthase: E5R92_00265.
(2) 2-Dehydro-3-deoxy-D-arabino-heptonate 7-phosphate <=> 3-Dehydroquinate. 2-Dehydro-3-deoxy-D-arabino-heptonate 7-phosphate <=> 3-Dehydroquinate + Orthophosphate (R03083, EC 4.2.3.4). Catalysed by 3-dehydroquinate synthase: aroB (E5R92_04015).
(3) 3-Dehydroquinate <=> 3-Dehydroshikimate. 3-Dehydroquinate <=> 3-Dehydroshikimate + H2O (R03084, EC 4.2.1.10). Catalysed by 3-dehydroquinate dehydratase II: aroQ (E5R92_02425).
(4) 3-Dehydroshikimate <=> Shikimate. Reaction R02413. No gene is listed for this step.
(5) Shikimate <=> Shikimate 3-phosphate. ATP + Shikimate <=> ADP + Shikimate 3-phosphate (R02412, EC 2.7.1.71). Catalysed by shikimate kinase: E5R92_04010.
(6) Shikimate 3-phosphate <=> 5-O-(1-Carboxyvinyl)-3-phosphoshikimate. Phosphoenolpyruvate + Shikimate 3-phosphate <=> Orthophosphate + 5-O-(1-Carboxyvinyl)-3-phosphoshikimate (R03460, EC 2.5.1.19). Catalysed by 3-phosphoshikimate 1-carboxyvinyltransferase: aroA (E5R92_03705).
(7) 5-O-(1-Carboxyvinyl)-3-phosphoshikimate <=> Chorismate. 5-O-(1-Carboxyvinyl)-3-phosphoshikimate <=> Chorismate + Orthophosphate (R01714, EC 4.2.3.5). Catalysed by chorismate synthase: aroC (E5R92_02995).

Riboflavin biosynthesis, plants and bacteria, GTP => riboflavin/FMN/FAD (module M00125, partly present)
(1) GTP <=> 2,5-Diamino-6-(5-phospho-D-ribosylamino)pyrimidin-4(3H)-one. GTP + 4 H2O <=> Formate + 2,5-Diamino-6-(5-phospho-D-ribosylamino)pyrimidin-4(3H)-one + 2 Orthophosphate (R00425, EC 3.5.4.25). Catalysed by 3,4-dihydroxy 2-butanone 4-phosphate synthase / GTP cyclohydrolase II: ribB (E5R92_00820).
(2) 2,5-Diamino-6-(5-phospho-D-ribosylamino)pyrimidin-4(3H)-one <=> 5-Amino-6-(5'-phosphoribosylamino)uracil. Reaction R03459. No gene is listed for this step.
(3) 5-Amino-6-(5'-phosphoribosylamino)uracil <=> 5-Amino-6-(5'-phospho-D-ribitylamino)uracil. Reaction R03458. No gene is listed for this step.
(4) 5-Amino-6-(5'-phospho-D-ribitylamino)uracil <=> 5-Amino-6-(1-D-ribitylamino)uracil. Reaction R07280. No gene is listed for this step.
(5) New starting compound: D-Ribulose 5-phosphate <=> L-3,4-Dihydroxybutan-2-one 4-phosphate. D-Ribulose 5-phosphate <=> L-3,4-Dihydroxybutan-2-one 4-phosphate + Formate (R07281, EC 4.1.99.12). Catalysed by 3,4-dihydroxy 2-butanone 4-phosphate synthase / GTP cyclohydrolase II: ribB.
(6) 5-Amino-6-(1-D-ribitylamino)uracil + L-3,4-Dihydroxybutan-2-one 4-phosphate <=> 6,7-Dimethyl-8-(D-ribityl)lumazine. 5-Amino-6-(1-D-ribitylamino)uracil + L-3,4-Dihydroxybutan-2-one 4-phosphate <=> 6,7-Dimethyl-8-(D-ribityl)lumazine + 2 H2O + Orthophosphate (R04457, EC 2.5.1.78). Catalysed by 6,7-dimethyl-8-ribityllumazine synthase: ribH (E5R92_00825).
(7) 6,7-Dimethyl-8-(D-ribityl)lumazine <=> Riboflavin. 2 6,7-Dimethyl-8-(D-ribityl)lumazine <=> Riboflavin + 5-Amino-6-(1-D-ribitylamino)uracil (R00066, EC 2.5.1.9). Catalysed by riboflavin synthase: E5R92_00815.
(8) Riboflavin <=> FMN. ATP + Riboflavin <=> ADP + FMN (R00549, EC 2.7.1.26). Catalysed by riboflavin kinase / FMN adenylyltransferase: ribF (E5R92_05515).
(9) FMN <=> FAD. ATP + FMN <=> Diphosphate + FAD (R00161, EC 2.7.7.2). Catalysed by riboflavin kinase / FMN adenylyltransferase: ribF.

De novo pyrimidine biosynthesis, glutamine (+ PRPP) => UMP (module M00051, partly present)
(1) L-Glutamine <=> Carbamoyl phosphate. 2 ATP + L-Glutamine + HCO3- + H2O <=> 2 ADP + Orthophosphate + L-Glutamate + Carbamoyl phosphate (R00575, EC 6.3.5.5). Catalysed by carbamoyl-phosphate synthase large subunit: carB (E5R92_06125); carbamoyl-phosphate synthase small subunit: carA (E5R92_06130).
(2) Carbamoyl phosphate <=> N-Carbamoyl-L-aspartate. Carbamoyl phosphate + L-Aspartate <=> Orthophosphate + N-Carbamoyl-L-aspartate (R01397, EC 2.1.3.2). Catalysed by aspartate carbamoyltransferase catalytic subunit: E5R92_00630.
(3) N-Carbamoyl-L-aspartate <=> (S)-Dihydroorotate. (S)-Dihydroorotate + H2O <=> N-Carbamoyl-L-aspartate (R01993, EC 3.5.2.3). Catalysed by dihydroorotase: E5R92_02945.
(4) (S)-Dihydroorotate <=> Orotate. (S)-Dihydroorotate + Quinone <=> Orotate + Hydroquinone (R01868, EC 1.3.5.2). Catalysed by dihydroorotate dehydrogenase: E5R92_05275.
(5) Orotate + 5-Phospho-alpha-D-ribose 1-diphosphate <=> Orotidine 5'-phosphate. Orotidine 5'-phosphate + Diphosphate <=> Orotate + 5-Phospho-alpha-D-ribose 1-diphosphate (R01870, EC 2.4.2.10). Catalysed by orotate phosphoribosyltransferase: E5R92_00755.
(6) Orotidine 5'-phosphate <=> UMP. Orotidine 5'-phosphate <=> UMP + CO2 (R00965, EC 4.1.1.23). Catalysed by orotidine-5'-phosphate decarboxylase: pyrF (E5R92_03725).

Ubiquinone biosynthesis, prokaryotes, chorismate (+ polyprenyl-PP) => ubiquinol (module M00117, partly present)
(1) Chorismate <=> 4-Hydroxybenzoate. Reaction R01302. No gene is listed for this step.
(2) 4-Hydroxybenzoate + all-trans-Polyprenyl diphosphate <=> 4-Hydroxy-3-polyprenylbenzoate. all-trans-Polyprenyl diphosphate + 4-Hydroxybenzoate <=> 4-Hydroxy-3-polyprenylbenzoate + Diphosphate (R05000, EC 2.5.1.39). Catalysed by 4-hydroxybenzoate polyprenyltransferase: ubiA (E5R92_05575).
(3) 4-Hydroxy-3-polyprenylbenzoate <=> 2-Polyprenylphenol. Reaction R04985. No gene is listed for this step.
(4) 2-Polyprenylphenol <=> 2-Polyprenyl-6-hydroxyphenol. Reaction R08768. No gene is listed for this step.
(5) 2-Polyprenyl-6-hydroxyphenol <=> 2-Polyprenyl-6-methoxyphenol. 2-Polyprenyl-6-hydroxyphenol + S-Adenosyl-L-methionine <=> 2-Polyprenyl-6-methoxyphenol + S-Adenosyl-L-homocysteine (R08769, EC 2.1.1.222). Catalysed by 2-polyprenyl-6-hydroxyphenyl methylase / 3-demethylubiquinone-9 3-methyltransferase: ubiG (E5R92_03600).
(6) 2-Polyprenyl-6-methoxyphenol <=> 2-Methoxy-6-all-trans-polyprenyl-1,4-benzoquinol. 2-Polyprenyl-6-methoxyphenol + Oxygen <=> 2-Methoxy-6-all-trans-polyprenyl-1,4-benzoquinol + H2O (R12658, EC 1.14.13.-). Catalysed by 2-octaprenyl-6-methoxyphenol hydroxylase: E5R92_04690.
(7) 2-Methoxy-6-all-trans-polyprenyl-1,4-benzoquinol <=> 5-Methoxy-2-methyl-3-(all-trans-polyprenyl)benzene-1,4-diol. S-Adenosyl-L-methionine + 2-Methoxy-6-all-trans-polyprenyl-1,4-benzoquinol <=> S-Adenosyl-L-homocysteine + 5-Methoxy-2-methyl-3-(all-trans-polyprenyl)benzene-1,4-diol (R09737, EC 2.1.1.201). Catalysed by demethylmenaquinone methyltransferase / 2-methoxy-6-polyprenyl-1,4-benzoquinol methylase: ubiE (E5R92_04280).
(8) 5-Methoxy-2-methyl-3-(all-trans-polyprenyl)benzene-1,4-diol <=> 3-Demethylubiquinol. 5-Methoxy-2-methyl-3-(all-trans-polyprenyl)benzene-1,4-diol + Reduced acceptor + Oxygen <=> 3-Demethylubiquinol + Acceptor + H2O (R12067, EC 1.14.99.60). Catalysed by 3-demethoxyubiquinol 3-hydroxylase: E5R92_04220.
(9) 3-Demethylubiquinol <=> Ubiquinol. S-Adenosyl-L-methionine + 3-Demethylubiquinol <=> S-Adenosyl-L-homocysteine + Ubiquinol (R12657, EC 2.1.1.64). Catalysed by 2-polyprenyl-6-hydroxyphenyl methylase / 3-demethylubiquinone-9 3-methyltransferase: ubiG.

Pyrimidine ribonucleotide biosynthesis, UMP => UDP/UTP,CDP/CTP (module M00052, partly present)
(1) UMP <=> UDP. Reaction R00158. No gene is listed for this step.
(2) UDP <=> UTP. ATP + UDP <=> ADP + UTP (R00156, EC 2.7.4.6). Catalysed by nucleoside-diphosphate kinase: E5R92_02480.
(3) UTP <=> CTP. ATP + UTP + Ammonia <=> ADP + Orthophosphate + CTP (R00571, EC 6.3.4.2). Catalysed by CTP synthase: E5R92_01345. Alternatively: ATP + UTP + L-Glutamine + H2O <=> ADP + Orthophosphate + CTP + L-Glutamate (R00573, EC 6.3.4.2). Catalysed by CTP synthase: E5R92_01345.
(4) CTP <=> CDP. ATP + CDP <=> ADP + CTP (R00570, EC 2.7.4.6). Catalysed by nucleoside-diphosphate kinase: E5R92_02480.

NAD biosynthesis, aspartate => quinolinate => NAD (module M00115, partly present)
(1) L-Aspartate <=> Iminoaspartate. Reaction R00481 or R07410 or R07407. No gene is listed for this step.
(2) Iminoaspartate <=> Quinolinate. Quinolinate + 2 H2O + Orthophosphate <=> Iminoaspartate + Glycerone phosphate (R04292, EC 2.5.1.72). Catalysed by quinolinate synthase: nadA (E5R92_02955).
(3) Quinolinate <=> Nicotinate D-ribonucleotide. Nicotinate D-ribonucleotide + Diphosphate + CO2 <=> Quinolinate + 5-Phospho-alpha-D-ribose 1-diphosphate (R03348, EC 2.4.2.19). Catalysed by nicotinate-nucleotide pyrophosphorylase (carboxylating): nadC (E5R92_02960).
(4) Nicotinate D-ribonucleotide <=> Deamino-NAD+. ATP + Nicotinate D-ribonucleotide <=> Diphosphate + Deamino-NAD+ (R03005, EC 2.7.7.18). Catalysed by nicotinate-nucleotide adenylyltransferase: nadD (E5R92_05200).
(5) Deamino-NAD+ <=> NAD+. ATP + Deamino-NAD+ + Ammonia <=> AMP + Diphosphate + NAD+ (R00189, EC 6.3.1.5). Catalysed by NAD+ synthase: nadE (E5R92_00270).

Pyridoxal phosphate biosynthesis, erythrose-4P => pyridoxal-P (module M00124, partly present)
(1) D-Erythrose 4-phosphate <=> 4-Phospho-D-erythronate. Reaction R01825. No gene is listed for this step.
(2) 4-Phospho-D-erythronate <=> 2-Oxo-3-hydroxy-4-phosphobutanoate. Reaction R04210. No gene is listed for this step.
(3) 2-Oxo-3-hydroxy-4-phosphobutanoate <=> O-Phospho-4-hydroxy-L-threonine. Reaction R05085. No gene is listed for this step.
(4) O-Phospho-4-hydroxy-L-threonine <=> 2-Amino-3-oxo-4-phosphonooxybutyrate. O-Phospho-4-hydroxy-L-threonine + NAD+ <=> 2-Amino-3-oxo-4-phosphonooxybutyrate + NADH + H+ (R05681, EC 1.1.1.262). Catalysed by 4-hydroxythreonine-4-phosphate dehydrogenase: E5R92_02235, E5R92_02510.
(5) 2-Amino-3-oxo-4-phosphonooxybutyrate <=> 3-Amino-2-oxopropyl phosphate. 2-Amino-3-oxo-4-phosphonooxybutyrate <=> 3-Amino-2-oxopropyl phosphate + CO2 (R07406, EC 1.1.1.262). Catalysed by 4-hydroxythreonine-4-phosphate dehydrogenase: E5R92_02235, E5R92_02510.
(6) 3-Amino-2-oxopropyl phosphate <=> Pyridoxine phosphate. 3-Amino-2-oxopropyl phosphate + 1-Deoxy-D-xylulose 5-phosphate <=> Pyridoxine phosphate + Orthophosphate + 2 H2O (R05838, EC 2.6.99.2). Catalysed by pyridoxine 5-phosphate synthase: E5R92_00760.
(7) Pyridoxine phosphate <=> Pyridoxal phosphate. Pyridoxine phosphate + Oxygen <=> Hydrogen peroxide + Pyridoxal phosphate (R00278, EC 1.4.3.5). Catalysed by pyridoxamine 5'-phosphate oxidase: E5R92_00085, pdxH (E5R92_02990).

Betaine degradation, bacteria, betaine => pyruvate (module M00975, partly present)
(1) Betaine <=> N,N-Dimethylglycine. Reaction R13016. No gene is listed for this step.
(2) N,N-Dimethylglycine <=> Sarcosine. N,N-Dimethylglycine + Tetrahydrofolate + Electron-transferring flavoprotein <=> Sarcosine + 5,10-Methylenetetrahydrofolate + Reduced electron-transferring flavoprotein (R01565, EC 1.5.8.4). Catalysed by dimethylglycine dehydrogenase: E5R92_06935.
(3) Sarcosine <=> Glycine. Sarcosine + H2O + Oxygen <=> Glycine + Formaldehyde + Hydrogen peroxide (R00610, EC 1.5.3.1). Catalysed by sarcosine oxidase, subunit alpha: E5R92_00710; sarcosine oxidase, subunit beta: E5R92_00720; sarcosine oxidase, subunit delta: E5R92_00715; sarcosine oxidase, subunit gamma: E5R92_00705. Alternatively: Sarcosine + Tetrahydrofolate + Oxygen <=> Glycine + 5,10-Methylenetetrahydrofolate + Hydrogen peroxide (R12967, EC 1.5.3.24). Catalysed by sarcosine oxidase, subunit alpha: E5R92_00710; sarcosine oxidase, subunit beta: E5R92_00720; sarcosine oxidase, subunit delta: E5R92_00715; sarcosine oxidase, subunit gamma: E5R92_00705.
(4) Glycine <=> L-Serine. Reaction R00945 (E5R92_00800), as in step 1 of module M00140.
(5) L-Serine <=> Pyruvate. Reaction R00220. No gene is listed for this step.

GDP-D-Rha4N biosynthesis, Fru-6P => GDP-D-Rha4N (module M01006, partly present)
(1) D-Fructose 6-phosphate <=> D-Mannose 6-phosphate. Reaction R00772. No gene is listed for this step.
(2) D-Mannose 6-phosphate <=> D-Mannose 1-phosphate (R01818, EC 5.4.2.8). Catalysed by phosphomannomutase / phosphoglucomutase: E5R92_00210.
(3) D-Mannose 1-phosphate <=> GDP-mannose. GTP + D-Mannose 1-phosphate <=> Diphosphate + GDP-mannose (R00885, EC 2.7.7.13). Catalysed by mannose-1-phosphate guanylyltransferase: E5R92_01230.
(4) GDP-mannose <=> GDP-4-dehydro-6-deoxy-D-mannose. Reaction R00888 (gmd), as in step 1 of module M01016.
(5) GDP-4-dehydro-6-deoxy-D-mannose <=> GDP-4-amino-4,6-dideoxy-alpha-D-mannose. GDP-4-amino-4,6-dideoxy-alpha-D-mannose + 2-Oxoglutarate <=> GDP-4-dehydro-6-deoxy-D-mannose + L-Glutamate (R10460, EC 2.6.1.102). Catalysed by perosamine synthetase: E5R92_06320.

Phenylalanine biosynthesis, chorismate => phenylpyruvate => phenylalanine (module M00024, partly present)
(1) Chorismate <=> Prephenate (R01715, EC 5.4.99.5). Catalysed by chorismate mutase: E5R92_00880.
(2) Prephenate <=> Phenylpyruvate. Prephenate <=> Phenylpyruvate + H2O + CO2 (R01373, EC 4.2.1.51, 4.2.1.91). Catalysed by cyclohexadienyl dehydratase: E5R92_00700; prephenate dehydratase: E5R92_03645.
(3) Phenylpyruvate <=> L-Phenylalanine. L-Phenylalanine + 2-Oxoglutarate <=> Phenylpyruvate + L-Glutamate (R00694, EC 2.6.1.1, 2.6.1.9). Catalysed by aspartate aminotransferase: E5R92_04935, E5R92_05900; histidinol-phosphate aminotransferase: E5R92_05245.

Methionine degradation (module M00035, partly present)
(1) L-Methionine <=> S-Adenosyl-L-methionine. Orthophosphate + Diphosphate + S-Adenosyl-L-methionine <=> ATP + L-Methionine + H2O (R00177, EC 2.5.1.6). Catalysed by S-adenosylmethionine synthetase: E5R92_04375.
(2) S-Adenosyl-L-methionine <=> S-Adenosyl-L-homocysteine. S-Adenosyl-L-methionine + DNA cytosine <=> S-Adenosyl-L-homocysteine + 5-Methylcytosine in DNA (R04858, EC 2.1.1.37). Catalysed by DNA (cytosine-5)-methyltransferase 1: E5R92_03830.
(3) S-Adenosyl-L-homocysteine <=> L-Homocysteine. S-Adenosyl-L-homocysteine + H2O <=> Adenosine + L-Homocysteine (R00192, EC 3.13.2.1). Catalysed by adenosylhomocysteinase: E5R92_05335.
(4) L-Serine + L-Homocysteine <=> L-Cystathionine. Reaction R01290. No gene is listed for this step.

CMP-KDO biosynthesis, ribulose-5P => CMP-KDO (module M00063, partly present)
(1) D-Ribulose 5-phosphate <=> D-Arabinose 5-phosphate. D-Arabinose 5-phosphate <=> D-Ribulose 5-phosphate (R01530, EC 5.3.1.13). Catalysed by arabinose-5-phosphate isomerase: E5R92_03690.
(2) D-Arabinose 5-phosphate <=> 3-Deoxy-D-manno-octulosonate 8-phosphate. 3-Deoxy-D-manno-octulosonate 8-phosphate + Orthophosphate <=> Phosphoenolpyruvate + D-Arabinose 5-phosphate + H2O (R03254, EC 2.5.1.55). Catalysed by 2-dehydro-3-deoxyphosphooctonate aldolase (KDO 8-P synthase): E5R92_01340.
(3) 3-Deoxy-D-manno-octulosonate 8-phosphate <=> 3-Deoxy-D-manno-octulosonate. Reaction R03350. No gene is listed for this step.
(4) 3-Deoxy-D-manno-octulosonate <=> CMP-3-deoxy-D-manno-octulosonate. CTP + 3-Deoxy-D-manno-octulosonate <=> Diphosphate + CMP-3-deoxy-D-manno-octulosonate (R03351, EC 2.7.7.38). Catalysed by 3-deoxy-manno-octulosonate cytidylyltransferase (CMP-KDO synthetase): kdsB (E5R92_03650).

Pantothenate biosynthesis, valine/L-aspartate => pantothenate (module M00119, partly present)
(1) L-Valine <=> 3-Methyl-2-oxobutanoic acid. Reaction R01214 (E5R92_05865), as in step 5 of module M00019.
(2) 3-Methyl-2-oxobutanoic acid <=> 2-Dehydropantoate. 5,10-Methylenetetrahydrofolate + 3-Methyl-2-oxobutanoic acid + H2O <=> Tetrahydrofolate + 2-Dehydropantoate (R01226, EC 2.1.2.11). Catalysed by 3-methyl-2-oxobutanoate hydroxymethyltransferase: panB (E5R92_02805).
(3) 2-Dehydropantoate <=> (R)-Pantoate. Reaction R02472. No gene is listed for this step.
(4) New starting compound: L-Aspartate <=> beta-Alanine. Reaction R00489. No gene is listed for this step.
(5) (R)-Pantoate + beta-Alanine <=> Pantothenate. ATP + (R)-Pantoate + beta-Alanine <=> AMP + Diphosphate + Pantothenate (R02473, EC 6.3.2.1). Catalysed by pantoate--beta-alanine ligase: panC (E5R92_00590).

Isoleucine biosynthesis, pyruvate => 2-oxobutanoate (module M00535, partly present)
(1) Pyruvate <=> (R)-2-Methylmalate. Reaction R07399. No gene is listed for this step.
(2) (R)-2-Methylmalate <=> 2-Methylmaleate. (R)-2-Methylmalate <=> 2-Methylmaleate + H2O (R03896, EC 4.2.1.35). Catalysed by 3-isopropylmalate/(R)-2-methylmalate dehydratase large subunit: leuC; 3-isopropylmalate/(R)-2-methylmalate dehydratase small subunit: leuD.
(3) 2-Methylmaleate <=> D-erythro-3-Methylmalate. 2-Methylmaleate + H2O <=> D-erythro-3-Methylmalate (R03898, EC 4.2.1.35). Catalysed by 3-isopropylmalate/(R)-2-methylmalate dehydratase large subunit: leuC; 3-isopropylmalate/(R)-2-methylmalate dehydratase small subunit: leuD.
(4) D-erythro-3-Methylmalate <=> 2-Oxobutanoate. 2-Oxobutanoate + CO2 + NADH + H+ <=> D-erythro-3-Methylmalate + NAD+ (R00994, EC 1.1.1.85). Catalysed by 3-isopropylmalate dehydrogenase: leuB.

Fatty acid biosynthesis, initiation (module M00082, partly present)
(1) Acetyl-CoA <=> Malonyl-CoA. ATP + Acetyl-CoA + HCO3- <=> ADP + Orthophosphate + Malonyl-CoA (R00742, EC 6.4.1.2). Catalysed by acetyl-CoA carboxylase, biotin carboxylase subunit: accC (E5R92_02435); acetyl-CoA carboxylase carboxyl transferase subunit alpha: E5R92_03620; acetyl-CoA carboxylase carboxyl transferase subunit beta: E5R92_03745; acetyl-CoA carboxylase biotin carboxyl carrier protein: E5R92_02430.
(2) Malonyl-CoA <=> Malonyl-[acyl-carrier protein]. Malonyl-CoA + Acyl-carrier protein <=> CoA + Malonyl-[acyl-carrier protein] (R01626, EC 2.3.1.39). Catalysed by [acyl-carrier-protein] S-malonyltransferase: fabD (E5R92_02535).
(3) From the substrate of step 1: Acetyl-CoA <=> Acetyl-[acyl-carrier protein]. Reaction R01624. No gene is listed for this step.
(4) Acetyl-[acyl-carrier protein] + Malonyl-[acyl-carrier protein] <=> Acetoacetyl-[acp]. Reaction R04355 (fabB), as in step 1 of module M00083.

Thiamine biosynthesis, archaea, AIR (+ NAD+) => TMP/TPP (module M00896, partly present)
(1) Glycine + NAD+ <=> ADP-5-ethyl-4-methylthiazole-2-carboxylate. Reaction R12026. No gene is listed for this step.
(2) ADP-5-ethyl-4-methylthiazole-2-carboxylate <=> 2-(2-Carboxy-4-methylthiazol-5-yl)ethyl phosphate. Reaction R10711. No gene is listed for this step.
(3) New starting compound: Aminoimidazole ribotide <=> 4-Amino-2-methyl-5-(phosphooxymethyl)pyrimidine. Reaction R03472. No gene is listed for this step.
(4) 4-Amino-2-methyl-5-(phosphooxymethyl)pyrimidine <=> 4-Amino-5-hydroxymethyl-2-methylpyrimidine diphosphate. ATP + 4-Amino-2-methyl-5-(phosphooxymethyl)pyrimidine <=> ADP + 4-Amino-5-hydroxymethyl-2-methylpyrimidine diphosphate (R04509, EC 2.7.4.7). Catalysed by hydroxymethylpyrimidine/phosphomethylpyrimidine kinase: thiD (E5R92_03040).
(5) 4-Amino-5-hydroxymethyl-2-methylpyrimidine diphosphate + 2-(2-Carboxy-4-methylthiazol-5-yl)ethyl phosphate <=> Thiamin monophosphate. 4-Amino-5-hydroxymethyl-2-methylpyrimidine diphosphate + 2-(2-Carboxy-4-methylthiazol-5-yl)ethyl phosphate <=> Thiamin monophosphate + Diphosphate + CO2 (R10712, EC 2.5.1.3). Catalysed by thiamine-phosphate pyrophosphorylase: thiE (E5R92_03145), E5R92_04505.
(6) Thiamin monophosphate <=> Thiamin diphosphate. ATP + Thiamin monophosphate <=> ADP + Thiamin diphosphate (R00617, EC 2.7.4.16). Catalysed by thiamine-monophosphate kinase: thiL (E5R92_00835).

Thiamine salvage pathway, HMP/HET => TMP (module M00899, partly present)
(1) 5-(2-Hydroxyethyl)-4-methylthiazole <=> 4-Methyl-5-(2-phosphooxyethyl)thiazole. Reaction R04448. No gene is listed for this step.
(2) New starting compound: 4-Amino-5-hydroxymethyl-2-methylpyrimidine <=> 4-Amino-2-methyl-5-(phosphooxymethyl)pyrimidine. ATP + 4-Amino-5-hydroxymethyl-2-methylpyrimidine <=> ADP + 4-Amino-2-methyl-5-(phosphooxymethyl)pyrimidine (R03471, EC 2.7.1.49). Catalysed by hydroxymethylpyrimidine/phosphomethylpyrimidine kinase: thiD.
(3) 4-Amino-2-methyl-5-(phosphooxymethyl)pyrimidine <=> 4-Amino-5-hydroxymethyl-2-methylpyrimidine diphosphate. Reaction R04509 (thiD), as in step 4 of module M00896.
(4) 4-Amino-5-hydroxymethyl-2-methylpyrimidine diphosphate + 4-Methyl-5-(2-phosphooxyethyl)thiazole <=> Thiamin monophosphate. 4-Amino-5-hydroxymethyl-2-methylpyrimidine diphosphate + 4-Methyl-5-(2-phosphooxyethyl)thiazole <=> Diphosphate + Thiamin monophosphate (R03223, EC 2.5.1.3). Catalysed by thiamine-phosphate pyrophosphorylase: thiE, E5R92_04505.

Dimethylsulfoniopropionate (DMSP) degradation, demethylation pathway, DMSP => methanethiol (module M00990, partly present)
(1) S,S-Dimethyl-beta-propiothetin <=> 3-(Methylthio)propanoate. S,S-Dimethyl-beta-propiothetin + Tetrahydrofolate <=> 3-(Methylthio)propanoate + 5-Methyltetrahydrofolate (R10333, EC 2.1.1.269). Catalysed by dimethylsulfoniopropionate demethylase: E5R92_05090.
(2) 3-(Methylthio)propanoate <=> 3-(Methylthio)propanoyl-CoA. ATP + 3-(Methylthio)propanoate + CoA <=> AMP + Diphosphate + 3-(Methylthio)propanoyl-CoA (R10820, EC 6.2.1.44). Catalysed by 3-(methylthio)propionyl---CoA ligase: E5R92_05080.
(3) 3-(Methylthio)propanoyl-CoA <=> 3-(Methylthio)acryloyl-CoA. 3-(Methylthio)propanoyl-CoA + Acceptor <=> 3-(Methylthio)acryloyl-CoA + Reduced acceptor (R11130, EC 1.3.99.41). Catalysed by 3-(methylsulfanyl)propanoyl-CoA dehydrogenase: E5R92_05075.
(4) 3-(Methylthio)acryloyl-CoA <=> Methanethiol + Acetaldehyde. Reaction R10936. No gene is listed for this step.

UDP-MurNAc biosynthesis, anhMurNAc => UDP-MurNAc (module M00996, partly present)
(1) 1,6-Anhydro-N-acetyl-beta-muramate <=> N-Acetylmuramic acid 6-phosphate. ATP + 1,6-Anhydro-N-acetyl-beta-muramate + H2O <=> ADP + N-Acetylmuramic acid 6-phosphate (R12755, EC 2.7.1.170). Catalysed by anhydro-N-acetylmuramic acid kinase: E5R92_02385.
(2) N-Acetylmuramic acid 6-phosphate <=> N-Acetylmuramate. Reaction R11785. No gene is listed for this step.
(3) N-Acetylmuramate <=> N-Acetylmuramic acid alpha-1-phosphate. N-Acetylmuramate + ATP <=> N-Acetylmuramic acid alpha-1-phosphate + ADP (R11024, EC 2.7.1.221). Catalysed by N-acetylmuramate 1-kinase: E5R92_05345.
